CLasFL17_M13 (cristalzucsd/Liberibacter): Peptidoglycan Biosynthesis
Organism: an organism or community that the file does not name
6 reactions and 6 genes.

- ATP + 2 D-Alanine <=> H+ + ADP + Phosphate + D-Alanyl-D-alanine in the unknownCompartment1. D-alanine-D-alanine ligase (reversible) (EC 6.3.2.4), encoded by VBICanLib130745_1136.
- ATP + D-Alanyl-D-alanine + UDP-N-acetylmuramoyl-L-alanyl-D-gamma-glutamyl-meso-2,6-diaminopimelate => H+ + ADP + Phosphate + UDP-N-acetylmuramoyl-L-alanyl-D-glutamyl-meso-2,6-diaminopimeloyl-D-alanyl-D-alanine in the unknownCompartment1. UDP-N-acetylmuramoyl-L-alanyl-D-glutamyl-meso-2,6-diaminopimeloyl-D-alanyl-D-alanine synthetase (EC 6.3.2.10), encoded by VBICanLib130745_1052.
- UDP-N-acetylmuramoyl-L-alanyl-D-glutamyl-meso-2,6-diaminopimeloyl-D-alanyl-D-alanine + Undecaprenyl phosphate => UMP + Undecaprenyl-diphospho-N-acetylmuramoyl-L-alanyl-D-glutamyl-meso-2,6-diaminopimeloyl-D-alanyl-D-alanine in the unknownCompartment1. Phospho-N-acetylmuramoyl-pentapeptide-transferase (meso-2,6-diaminopimelate) (EC 2.7.8.13), encoded by VBICanLib130745_1051.
- Undecaprenyl-diphospho-N-acetylmuramoyl-L-alanyl-D-glutamyl-meso-2,6-diaminopimeloyl-D-alanyl-D-alanine + UDP-N-acetyl-D-glucosamine => H+ + UDP + Undecaprenyl-diphospho-N-acetylmuramoyl-(N-acetylglucosamine)-L-ala-D-glu-meso-2,6-diaminopimeloyl-D-ala-D-ala in the unknownCompartment1. UDP-N-acetylglucosamine-N-acetylmuramyl-(pentapeptide)pyrophosphoryl-undecaprenol N-acetylglucosamine transferase (EC 2.4.1.227), encoded by VBICanLib130745_1048.
- ATP + Meso-2,6-Diaminoheptanedioate + UDP-N-acetylmuramoyl-L-alanyl-D-glutamate => H+ + ADP + Phosphate + UDP-N-acetylmuramoyl-L-alanyl-D-gamma-glutamyl-meso-2,6-diaminopimelate in the unknownCompartment1. UDP-N-acetylmuramoyl-L-alanyl-D-glutamyl-meso-2,6-diaminopimelate synthetase (EC 6.3.2.13), encoded by VBICanLib130745_1053.
- H2O + Undecaprenyl diphosphate => H+ + Phosphate + Undecaprenyl phosphate in the unknownCompartment1. Undecaprenyl-diphosphatase, encoded by VBICanLib130745_0656.

Genes: VBICanLib130745_1136, VBICanLib130745_1051, VBICanLib130745_1053, VBICanLib130745_1048, VBICanLib130745_0656, VBICanLib130745_1052